# Microbial metabolism in diverse environments - Rhizobium rhizogenes K84 (part 3 of 3)
KEGG pathway ara01120
Organism: Rhizobium rhizogenes K84 (Prokaryotes > Bacteria > Alphaproteobacteria > Rhizobium)
Genes are placed on KEGG's reference pathway by orthology. The organism may not use every step.

Further reactions
- Pyridoxamine <=> Pyridoxal. Pyridoxamine + H2O + Oxygen <=> Pyridoxal + Ammonia + Hydrogen peroxide (R01710, EC 1.4.3.5). Catalysed by pyridoxamine 5'-phosphate oxidase: pdxH (Arad_1220).
- Pyridoxine <=> Pyridoxal. Pyridoxine + Oxygen <=> Pyridoxal + Hydrogen peroxide (R01711, EC 1.4.3.5). Catalysed by pyridoxamine 5'-phosphate oxidase: pdxH.
- L-Homoserine <=> O-Phospho-L-homoserine. ATP + L-Homoserine <=> ADP + O-Phospho-L-homoserine (R01771, EC 2.7.1.39). Catalysed by homoserine kinase type II: thrB (Arad_1245).
- O-Phospho-L-homoserine <=> L-Threonine. O-Phospho-L-homoserine + H2O <=> L-Threonine + Orthophosphate (R01466, EC 4.2.3.1). Catalysed by threonine synthase: thrC (Arad_1264).
- L-Threonine <=> Glycine. L-Threonine <=> Glycine + Acetaldehyde (R00751, EC 4.1.2.48). Catalysed by threonine aldolase: Arad_3838.
- L-Homoserine <=> L-Aspartate 4-semialdehyde. L-Homoserine + NAD+ <=> L-Aspartate 4-semialdehyde + NADH + H+ (R01773, EC 1.1.1.3). Catalysed by homoserine dehydrogenase: thrA (Arad_2162).
- L-Homoserine <=> L-Aspartate 4-semialdehyde. L-Homoserine + NADP+ <=> L-Aspartate 4-semialdehyde + NADPH + H+ (R01775, EC 1.1.1.3). Catalysed by homoserine dehydrogenase: thrA.
- L-Homoserine <=> O-Succinyl-L-homoserine. Succinyl-CoA + L-Homoserine <=> CoA + O-Succinyl-L-homoserine (R01777, EC 2.3.1.46). Catalysed by homoserine O-succinyltransferase/O-acetyltransferase: metA (Arad_4643).
- L-Rhamnose <=> L-Rhamnulose (R02437, EC 5.3.1.14). Catalysed by L-rhamnose isomerase / sugar isomerase: rhaI (Arad_8646).
- D-Mannonate <=> D-Fructuronate. D-Mannonate + NAD+ <=> D-Fructuronate + NADH + H+ (R02454, EC 1.1.1.57). Catalysed by fructuronate reductase: uxuB (Arad_8887).
- Trimethylamine N-oxide <=> Dimethylamine. Trimethylamine N-oxide <=> Dimethylamine + Formaldehyde (R02512, EC 4.1.2.32). Catalysed by trimethylamine-oxide aldolase: gcvT (Arad_8379).
- epsilon-Caprolactone <=> 6-Hydroxyhexanoic acid. epsilon-Caprolactone + H2O <=> 6-Hydroxyhexanoic acid (R03751, EC 3.1.1.17). Catalysed by gluconolactonase: Arad_0839, Arad_12347, Arad_8419, Arad_9676.
- N-Succinyl-LL-2,6-diaminoheptanedioate <=> LL-2,6-Diaminoheptanedioate. N-Succinyl-LL-2,6-diaminoheptanedioate + H2O <=> Succinate + LL-2,6-Diaminoheptanedioate (R02734, EC 3.5.1.18). Catalysed by succinyl-diaminopimelate desuccinylase: dapE2 (Arad_0684), argE (Arad_7098), argE (Arad_8269).
- LL-2,6-Diaminoheptanedioate <=> meso-2,6-Diaminoheptanedioate (R02735, EC 5.1.1.7). Catalysed by diaminopimelate epimerase: dapF (Arad_4405).
- meso-2,6-Diaminoheptanedioate <=> L-Lysine. meso-2,6-Diaminoheptanedioate <=> L-Lysine + CO2 (R00451, EC 4.1.1.20). Catalysed by diaminopimelate decarboxylase: lysA (Arad_4200), lysA (Arad_8234).
- L-Fuculose 1-phosphate <=> (S)-Lactaldehyde + Glycerone phosphate. L-Fuculose 1-phosphate <=> Glycerone phosphate + (S)-Lactaldehyde (R02262, EC 4.1.2.17). Catalysed by L-fuculose-phosphate aldolase: Arad_9428.
- 2-Carboxy-2,5-dihydro-5-oxofuran-2-acetate <=> 3-Carboxy-cis,cis-muconate (R03307, EC 5.5.1.2). Catalysed by 3-carboxy-cis,cis-muconate cycloisomerase: pcaB (Arad_9505).
- 2-Carboxy-2,5-dihydro-5-oxofuran-2-acetate <=> 2-Oxo-2,3-dihydrofuran-5-acetate. 2-Carboxy-2,5-dihydro-5-oxofuran-2-acetate <=> 2-Oxo-2,3-dihydrofuran-5-acetate + CO2 (R03470, EC 4.1.1.44). Catalysed by 4-carboxymuconolactone decarboxylase: pcaCd1 (Arad_7430), pcaC (Arad_9502).
- 3-Hydroxy-3-(4-methylpent-3-en-1-yl)glutaryl-CoA <=> 7-Methyl-3-oxo-6-octenoyl-CoA. 3-Hydroxy-3-(4-methylpent-3-en-1-yl)glutaryl-CoA <=> 7-Methyl-3-oxo-6-octenoyl-CoA + Acetate (R08090, EC 4.1.3.4). Catalysed by hydroxymethylglutaryl-CoA lyase: pyc (Arad_1377).
- (2E)-5-Methylhexa-2,4-dienoyl-CoA <=> 3-Hydroxy-5-methylhex-4-enoyl-CoA. (2E)-5-Methylhexa-2,4-dienoyl-CoA + H2O <=> 3-Hydroxy-5-methylhex-4-enoyl-CoA (R08093, EC 4.2.1.17). Catalysed by enoyl-CoA hydratase: fadB1; 3-hydroxyacyl-CoA dehydrogenase / enoyl-CoA hydratase / 3-hydroxybutyryl-CoA epimerase: fadB2.
- 3-Hydroxy-5-methylhex-4-enoyl-CoA <=> 5-Methyl-3-oxo-4-hexenoyl-CoA. 3-Hydroxy-5-methylhex-4-enoyl-CoA + NAD+ <=> 5-Methyl-3-oxo-4-hexenoyl-CoA + NADH + H+ (R08094, EC 1.1.1.35). Catalysed by 3-hydroxyacyl-CoA dehydrogenase / enoyl-CoA hydratase / 3-hydroxybutyryl-CoA epimerase: fadB2.
- (S)-Mandelate <=> (R)-Mandelate (R03791, EC 5.1.2.2). Catalysed by mandelate racemase: Arad_12220.
- (S)-4-Hydroxymandelate <=> 4-Hydroxyphenylglyoxylate. (S)-4-Hydroxymandelate + Acceptor <=> 4-Hydroxyphenylglyoxylate + Reduced acceptor (R04160, EC 1.1.99.31). Catalysed by (S)-mandelate dehydrogenase: Arad_12221.
- 4-Hydroxyphenylglyoxylate <=> 4-Hydroxybenzaldehyde. 4-Hydroxyphenylglyoxylate <=> 4-Hydroxybenzaldehyde + CO2 (R02672, EC 4.1.1.7). Catalysed by benzoylformate decarboxylase: Arad_12222.
- (S)-4-Hydroxymandelate <=> (R)-4-Hydroxymandelate (R04161, EC 5.1.2.2). Catalysed by mandelate racemase: Arad_12220.
- 2-Chloromaleylacetate <=> 2-Maleylacetate. 2-Chloromaleylacetate + NADH <=> 2-Maleylacetate + NAD+ + Cl- (R05355, EC 1.3.1.32). Catalysed by maleylacetate reductase: Arad_7158.
- 2-Aminoethylphosphonate <=> Phosphonoacetaldehyde. 2-Aminoethylphosphonate + Pyruvate <=> Phosphonoacetaldehyde + L-Alanine (R04152, EC 2.6.1.37). Catalysed by 2-aminoethylphosphonate-pyruvate transaminase: phnW (Arad_7867).
- O-Phospho-L-serine <=> 3-Phosphonooxypyruvate. O-Phospho-L-serine + 2-Oxoglutarate <=> 3-Phosphonooxypyruvate + L-Glutamate (R04173, EC 2.6.1.52). Catalysed by phosphoserine aminotransferase: serC (Arad_3666).
- 2,3,4,5-Tetrahydrodipicolinate <=> (2S,4S)-4-Hydroxy-2,3,4,5-tetrahydrodipicolinate. 2,3,4,5-Tetrahydrodipicolinate + NAD+ + H2O <=> (2S,4S)-4-Hydroxy-2,3,4,5-tetrahydrodipicolinate + NADH + H+ (R04198, EC 1.17.1.8). Catalysed by 4-hydroxy-tetrahydrodipicolinate reductase: dapB1 (Arad_0295).
- 2,3,4,5-Tetrahydrodipicolinate <=> (2S,4S)-4-Hydroxy-2,3,4,5-tetrahydrodipicolinate. 2,3,4,5-Tetrahydrodipicolinate + NADP+ + H2O <=> (2S,4S)-4-Hydroxy-2,3,4,5-tetrahydrodipicolinate + NADPH + H+ (R04199, EC 1.17.1.8). Catalysed by 4-hydroxy-tetrahydrodipicolinate reductase: dapB1.
- 3-Chloro-cis,cis-muconate <=> Protoanemonin. 3-Chloro-cis,cis-muconate <=> Protoanemonin + Hydrochloric acid + CO2 (R05390, EC 5.5.1.1). Catalysed by muconate cycloisomerase: Arad_12213.
- Protoanemonin <=> cis-Acetylacrylate. Protoanemonin + H2O <=> cis-Acetylacrylate (R05510, EC 3.1.1.45). Catalysed by carboxymethylenebutenolidase: Arad_2932, Arad_4085.
- 2-Pyrone-4,6-dicarboxylate <=> (1E)-4-Oxobut-1-ene-1,2,4-tricarboxylate. 2-Pyrone-4,6-dicarboxylate + H2O <=> (1E)-4-Oxobut-1-ene-1,2,4-tricarboxylate (R04277, EC 3.1.1.57). Catalysed by 2-pyrone-4,6-dicarboxylate lactonase: Arad_8733.
- 2-Bromomaleylacetate <=> 2-Maleylacetate. 2-Bromomaleylacetate + NADH + H+ <=> 2-Maleylacetate + NAD+ + Bromide (R07781, EC 1.3.1.32). Catalysed by maleylacetate reductase: Arad_7158.
- 2,3,4,5-Tetrahydrodipicolinate <=> N-Succinyl-2-L-amino-6-oxoheptanedioate. Succinyl-CoA + 2,3,4,5-Tetrahydrodipicolinate + H2O <=> CoA + N-Succinyl-2-L-amino-6-oxoheptanedioate (R04365, EC 2.3.1.117). Catalysed by 2,3,4,5-tetrahydropyridine-2,6-dicarboxylate N-succinyltransferase: dapD (Arad_0685).
- N-Succinyl-LL-2,6-diaminoheptanedioate <=> N-Succinyl-2-L-amino-6-oxoheptanedioate. N-Succinyl-LL-2,6-diaminoheptanedioate + 2-Oxoglutarate <=> N-Succinyl-2-L-amino-6-oxoheptanedioate + L-Glutamate (R04475, EC 2.6.1.17). Catalysed by acetylornithine/N-succinyldiaminopimelate aminotransferase: argD1 (Arad_0775).
- (1E,3E)-4-Hydroxybuta-1,3-diene-1,2,4-tricarboxylate <=> (1E)-4-Oxobut-1-ene-1,2,4-tricarboxylate. (1E)-4-Oxobut-1-ene-1,2,4-tricarboxylate <=> (1E,3E)-4-Hydroxybuta-1,3-diene-1,2,4-tricarboxylate (R07839, EC 5.3.2.8). Catalysed by 4-oxalomesaconate tautomerase: Arad_2914.
- cis-4-Carboxymethylenebut-2-en-4-olide <=> 2-Maleylacetate. cis-4-Carboxymethylenebut-2-en-4-olide + H2O <=> 2-Maleylacetate (R03893, EC 3.1.1.45). Catalysed by carboxymethylenebutenolidase: Arad_2932, Arad_4085.
- 3-Sulfocatechol <=> 2-Hydroxymuconate. 3-Sulfocatechol + Oxygen + H2O <=> 2-Hydroxymuconate + Sulfite (R07795, EC 1.13.11.2). Catalysed by catechol 2,3-dioxygenase: Arad_12314; catechol 2,3-dioxygenase: Arad_12239, Arad_1461.
- 1,2-Dichloroethane <=> 2-Chloroethanol. 1,2-Dichloroethane + H2O <=> 2-Chloroethanol + Hydrochloric acid (R05284, EC 3.8.1.5). Catalysed by haloalkane dehalogenase: Arad_14216.
- Chloroacetaldehyde <=> Chloroacetic acid. Chloroacetaldehyde + NAD+ + H2O <=> Chloroacetic acid + NADH + H+ (R05286, EC 1.2.1.3). Catalysed by aldehyde dehydrogenase (NAD+): Arad_12216, Arad_4484, Arad_8238, Arad_9168.
- Chloroacetic acid <=> Glycolate. Chloroacetic acid + H2O <=> Glycolate + Hydrochloric acid (R05287, EC 3.8.1.2). Catalysed by 2-haloacid dehalogenase: dehII (Arad_9176).
- 4-Methylmuconolactone <=> 3-Methyl-cis,cis-hexadienedioate (R05300, EC 5.5.1.1). Catalysed by muconate cycloisomerase: Arad_12213.
- trans-1,3-Dichloropropene <=> trans-3-Chloro-2-propene-1-ol. trans-1,3-Dichloropropene + H2O <=> trans-3-Chloro-2-propene-1-ol + Hydrochloric acid (R05367, EC 3.8.1.5). Catalysed by haloalkane dehalogenase: Arad_14216.
- trans-3-Chloro-2-propene-1-ol <=> trans-3-Chloroallyl aldehyde. trans-3-Chloro-2-propene-1-ol + NAD+ <=> trans-3-Chloroallyl aldehyde + NADH + H+ (R05233, EC 1.1.1.1). Catalysed by alcohol dehydrogenase: Arad_1406; S-(hydroxymethyl)glutathione dehydrogenase / alcohol dehydrogenase: Arad_2510; alcohol dehydrogenase, propanol-preferring: adhA2.
- trans-3-Chloroallyl aldehyde <=> trans-3-Chloroacrylic acid. trans-3-Chloroallyl aldehyde + H2O <=> trans-3-Chloroacrylic acid + 2 H+ (R05237, EC 1.2.1.3). Catalysed by aldehyde dehydrogenase (NAD+): Arad_12216, Arad_4484, Arad_8238, Arad_9168.
- cis-1,3-Dichloropropene <=> cis-3-Chloro-2-propene-1-ol. cis-1,3-Dichloropropene + H2O <=> cis-3-Chloro-2-propene-1-ol + Hydrochloric acid (R05368, EC 3.8.1.5). Catalysed by haloalkane dehalogenase: Arad_14216.
- cis-3-Chloro-2-propene-1-ol <=> cis-3-Chloroallyl aldehyde. cis-3-Chloro-2-propene-1-ol + NAD+ <=> cis-3-Chloroallyl aldehyde + NADH + H+ (R05234, EC 1.1.1.1). Catalysed by alcohol dehydrogenase: Arad_1406; S-(hydroxymethyl)glutathione dehydrogenase / alcohol dehydrogenase: Arad_2510; alcohol dehydrogenase, propanol-preferring: adhA2.
- cis-3-Chloroallyl aldehyde <=> cis-3-Chloroacrylic acid. cis-3-Chloroallyl aldehyde + H2O <=> cis-3-Chloroacrylic acid + 2 H+ (R05238, EC 1.2.1.3). Catalysed by aldehyde dehydrogenase (NAD+): Arad_12216, Arad_4484, Arad_8238, Arad_9168.
- 1,3,4,6-Tetrachloro-1,4-cyclohexadiene <=> 2,4,5-Trichloro-2,5-cyclohexadiene-1-ol. 1,3,4,6-Tetrachloro-1,4-cyclohexadiene + H2O <=> 2,4,5-Trichloro-2,5-cyclohexadiene-1-ol + Hydrochloric acid (R05369, EC 3.8.1.5). Catalysed by haloalkane dehalogenase: Arad_14216.
- 2,4,5-Trichloro-2,5-cyclohexadiene-1-ol <=> 2,5-Dichloro-2,5-cyclohexadiene-1,4-diol. 2,4,5-Trichloro-2,5-cyclohexadiene-1-ol + H2O <=> 2,5-Dichloro-2,5-cyclohexadiene-1,4-diol + Hydrochloric acid (R05370, EC 3.8.1.5). Catalysed by haloalkane dehalogenase: Arad_14216.
- 3-Vinylcatechol <=> 2-Hydroxy-6-oxoocta-2,4,7-trienoate. 3-Vinylcatechol + Oxygen <=> 2-Hydroxy-6-oxoocta-2,4,7-trienoate (R05404, EC 1.13.11.2). Catalysed by catechol 2,3-dioxygenase: Arad_12314; catechol 2,3-dioxygenase: Arad_12239, Arad_1461.
- Phenylpropanoate <=> cis-3-(Carboxy-ethyl)-3,5-cyclo-hexadiene-1,2-diol. Phenylpropanoate + Oxygen + NADH + H+ <=> cis-3-(Carboxy-ethyl)-3,5-cyclo-hexadiene-1,2-diol + NAD+ (R06782, EC 1.14.12.19). Catalysed by 3-phenylpropionate/trans-cinnamate dioxygenase ferredoxin reductase component: Arad_1563, mocFe; 3-phenylpropionate/trans-cinnamate dioxygenase ferredoxin component: mocEe.
- 4-Chlorocatechol <=> 3-Chloro-cis,cis-muconate. 4-Chlorocatechol + Oxygen <=> 3-Chloro-cis,cis-muconate (R04258, EC 1.13.11.1). Catalysed by catechol 1,2-dioxygenase: catA.
- 4-Chlorocatechol <=> 5-Chloro-2-hydroxymuconic semialdehyde. 4-Chlorocatechol + Oxygen <=> 5-Chloro-2-hydroxymuconic semialdehyde (R05406, EC 1.13.11.2). Catalysed by catechol 2,3-dioxygenase: Arad_12314; catechol 2,3-dioxygenase: Arad_12239, Arad_1461.
- Lactoyl-CoA <=> (S)-Lactate. Lactoyl-CoA + Acetate <=> (S)-Lactate + Acetyl-CoA (R05508, EC 2.8.3.1). Catalysed by propionate CoA-transferase: Arad_8397.
- cis-2-Chloro-4-carboxymethylenebut-2-en-1,4-olide <=> 2-Chloromaleylacetate. cis-2-Chloro-4-carboxymethylenebut-2-en-1,4-olide + H2O <=> 2-Chloromaleylacetate (R05511, EC 3.1.1.45). Catalysed by carboxymethylenebutenolidase: Arad_2932, Arad_4085.
- trans-4-Carboxymethylenebut-2-en-4-olide <=> 2-Maleylacetate. trans-4-Carboxymethylenebut-2-en-4-olide + H2O <=> 2-Maleylacetate (R06838, EC 3.1.1.45). Catalysed by carboxymethylenebutenolidase: Arad_2932, Arad_4085.
- Urea-1-carboxylate <=> CO2. Urea-1-carboxylate + H2O <=> 2 CO2 + 2 Ammonia (R00005, EC 3.5.1.54). Catalysed by allophanate hydrolase: atzF (Arad_10039), atzF (Arad_9881).
- Biuret <=> Urea-1-carboxylate. Biuret + H2O <=> Urea-1-carboxylate + Ammonia (R05563, EC 3.5.1.84). Catalysed by biuret amidohydrolase: Arad_9882, Arad_9883.
- D-Mannonate <=> 2-Dehydro-3-deoxy-D-gluconate. D-Mannonate <=> 2-Dehydro-3-deoxy-D-gluconate + H2O (R05606, EC 4.2.1.8). Catalysed by mannonate dehydratase: uxuA (Arad_8485), uxuA (Arad_8885), uxuAch (Arad_9703).
- Trimethylamine N-oxide <=> Trimethylamine. Trimethylamine + NADPH + H+ + Oxygen <=> Trimethylamine N-oxide + NADP+ + H2O (R05623, EC 1.14.13.148). Catalysed by trimethylamine monooxygenase: Arad_8377.
- N-Cyclohexylformamide <=> Cyclohexyl isocyanide. N-Cyclohexylformamide <=> Cyclohexyl isocyanide + H2O (R05771, EC 4.2.1.103). Catalysed by cyclohexyl-isocyanide hydratase: Arad_8694.
- 2,5-Dichloro-carboxymethylenebut-2-en-4-olide <=> 2,5-Dichloro-4-oxohex-2-enedioate. 2,5-Dichloro-carboxymethylenebut-2-en-4-olide + H2O <=> 2,5-Dichloro-4-oxohex-2-enedioate (R06835, EC 3.1.1.45). Catalysed by carboxymethylenebutenolidase: Arad_2932, Arad_4085.
- 2,5-Dichloro-4-oxohex-2-enedioate <=> 2-Chloro-3-oxoadipate. 2,5-Dichloro-4-oxohex-2-enedioate + 2 NADH + 2 H+ <=> 2-Chloro-3-oxoadipate + Hydrochloric acid + 2 NAD+ (R06848, EC 1.3.1.32). Catalysed by maleylacetate reductase: Arad_7158.
- 1-Hydroxymethylnaphthalene <=> 1-Naphthaldehyde. 1-Hydroxymethylnaphthalene + NAD+ <=> 1-Naphthaldehyde + NADH + H+ (R06917, EC 1.1.1.1). Catalysed by alcohol dehydrogenase: Arad_1406; S-(hydroxymethyl)glutathione dehydrogenase / alcohol dehydrogenase: Arad_2510; alcohol dehydrogenase, propanol-preferring: adhA2.
- (2-Naphthyl)methanol <=> 2-Naphthaldehyde. (2-Naphthyl)methanol + NAD+ <=> 2-Naphthaldehyde + NADH + H+ (R06927, EC 1.1.1.1). Catalysed by alcohol dehydrogenase: Arad_1406; S-(hydroxymethyl)glutathione dehydrogenase / alcohol dehydrogenase: Arad_2510; alcohol dehydrogenase, propanol-preferring: adhA2.
- Phenylacetonitrile <=> 2-Phenylacetamide. Phenylacetonitrile + H2O <=> 2-Phenylacetamide (R07854, EC 4.2.1.84). Catalysed by nitrile hydratase subunit alpha: nthA; nitrile hydratase subunit beta: nthB.
- 2-Phenylacetamide <=> Phenylacetic acid. 2-Phenylacetamide + H2O <=> Phenylacetic acid + Ammonia (R02540, EC 3.5.1.4). Catalysed by amidase: Arad_7352, Arad_8302, Arad_8842.
- Phenylacetonitrile <=> Phenylacetic acid. Phenylacetonitrile + 2 H2O <=> Phenylacetic acid + Ammonia (R07855, EC 3.5.5.1). Catalysed by nitrilase: Arad_12186, Arad_12224, Arad_12225, Arad_8067.
- (S)-Mandelate <=> alpha-Oxo-benzeneacetic acid. (S)-Mandelate + FMN <=> alpha-Oxo-benzeneacetic acid + Reduced FMN (R07664, EC 1.1.99.31). Catalysed by (S)-mandelate dehydrogenase: Arad_12221.
- alpha-Oxo-benzeneacetic acid <=> Benzaldehyde. alpha-Oxo-benzeneacetic acid <=> Benzaldehyde + CO2 (R01764, EC 4.1.1.7). Catalysed by benzoylformate decarboxylase: Arad_12222.
- beta-1,2,3,4,5,6-Hexachlorocyclohexane <=> beta-2,3,4,5,6-Pentachlorocyclohexanol. beta-1,2,3,4,5,6-Hexachlorocyclohexane + H2O <=> beta-2,3,4,5,6-Pentachlorocyclohexanol + Hydrochloric acid (R07669, EC 3.8.1.5). Catalysed by haloalkane dehalogenase: Arad_14216.
- beta-2,3,4,5,6-Pentachlorocyclohexanol <=> beta-2,3,5,6-Tetrachloro-1,4-cyclohexanediol. beta-2,3,4,5,6-Pentachlorocyclohexanol + H2O <=> beta-2,3,5,6-Tetrachloro-1,4-cyclohexanediol + Hydrochloric acid (R07670, EC 3.8.1.5). Catalysed by haloalkane dehalogenase: Arad_14216.
- Bromoxynil <=> 3,5-Dibromo-4-hydroxybenzamide. Bromoxynil + H2O <=> 3,5-Dibromo-4-hydroxybenzamide (R07780, EC 4.2.1.84). Catalysed by nitrile hydratase subunit alpha: nthA; nitrile hydratase subunit beta: nthB.
- Benzonitrile <=> Benzoate. Benzonitrile + 2 H2O <=> Benzoate + Ammonia (R05591, EC 3.5.5.1). Catalysed by nitrilase: Arad_12186, Arad_12224, Arad_12225, Arad_8067.
- Benzonitrile <=> Benzamide. Benzonitrile + H2O <=> Benzamide (R05596, EC 4.2.1.84). Catalysed by nitrile hydratase subunit alpha: nthA; nitrile hydratase subunit beta: nthB.
- Benzamide <=> Benzoate. Benzamide + H2O <=> Benzoate + Ammonia (R05590, EC 3.5.1.4). Catalysed by amidase: Arad_7352, Arad_8302, Arad_8842.
- Trinitrotoluene <=> 4-Hydroxylamino-2,6-dinitrotoluene. Trinitrotoluene + 2 NADPH + 2 H+ <=> 4-Hydroxylamino-2,6-dinitrotoluene + 2 NADP+ + H2O (R08014, EC 1.-.-.-). Catalysed by N-ethylmaleimide reductase: nerA (Arad_0319), nerA (Arad_3148), nerA (Arad_7044), nerA (Arad_9019).
- Trinitrotoluene <=> 4-Hydroxylamino-2,6-dinitrotoluene. Trinitrotoluene + 2 NADH + 2 H+ <=> 4-Hydroxylamino-2,6-dinitrotoluene + 2 NAD+ + H2O (R08017, EC 1.-.-.-). Catalysed by N-ethylmaleimide reductase: nerA.
- Trinitrotoluene <=> 2-Hydroxylamino-4,6-dinitrotoluene. Trinitrotoluene + 2 NADH + 2 H+ <=> 2-Hydroxylamino-4,6-dinitrotoluene + 2 NAD+ + H2O (R08042, EC 1.-.-.-). Catalysed by N-ethylmaleimide reductase: nerA.
- 2-Fluorobenzoate <=> 2-Fluorocyclohexadiene-cis,cis-1,2-diol-1-carboxylate. 2-Fluorobenzoate + NADH + H+ + Oxygen <=> 2-Fluorocyclohexadiene-cis,cis-1,2-diol-1-carboxylate + NAD+ (R08100, EC 1.14.12.10). Catalysed by benzoate/toluate 1,2-dioxygenase subunit alpha: Arad_12209; benzoate/toluate 1,2-dioxygenase subunit beta: Arad_12208; benzoate/toluate 1,2-dioxygenase reductase component: Arad_12207.
- 2-Fluorobenzoate <=> 6-Fluorocyclohexadiene-cis,cis-1,2-diol-1-carboxylate. 2-Fluorobenzoate + NADH + H+ + Oxygen <=> 6-Fluorocyclohexadiene-cis,cis-1,2-diol-1-carboxylate + NAD+ (R08101, EC 1.14.12.10). Catalysed by benzoate/toluate 1,2-dioxygenase subunit alpha: Arad_12209; benzoate/toluate 1,2-dioxygenase subunit beta: Arad_12208; benzoate/toluate 1,2-dioxygenase reductase component: Arad_12207.
- 3-Fluorocatechol <=> 2-Fluoro-cis,cis-muconate. 3-Fluorocatechol + Oxygen <=> 2-Fluoro-cis,cis-muconate (R08114, EC 1.13.11.1). Catalysed by catechol 1,2-dioxygenase: catA.
- 5-Fluoromuconolactone <=> 2-Maleylacetate. 5-Fluoromuconolactone + H2O <=> 2-Maleylacetate + Hydrofluoric acid (R08120, EC 3.1.1.45). Catalysed by carboxymethylenebutenolidase: Arad_2932, Arad_4085.
- 4-Fluorocatechol <=> 3-Fluoro-cis,cis-muconate. 4-Fluorocatechol + Oxygen <=> 3-Fluoro-cis,cis-muconate (R08115, EC 1.13.11.1). Catalysed by catechol 1,2-dioxygenase: catA.
- 3-Fluoro-cis,cis-muconate <=> 4-Fluoromuconolactone (R08116, EC 5.5.1.1). Catalysed by muconate cycloisomerase: Arad_12213.
- 4-Fluoromuconolactone <=> 2-Maleylacetate. 4-Fluoromuconolactone + H2O <=> 2-Maleylacetate + Hydrofluoric acid (R08121, EC 3.1.1.45). Catalysed by carboxymethylenebutenolidase: Arad_2932, Arad_4085.
- 3-Fluorobenzoate <=> 3-Fluorocyclohexadiene-cis,cis-1,2-diol-1-carboxylate. 3-Fluorobenzoate + NADH + Oxygen + H+ <=> 3-Fluorocyclohexadiene-cis,cis-1,2-diol-1-carboxylate + NAD+ (R08108, EC 1.14.12.10). Catalysed by benzoate/toluate 1,2-dioxygenase subunit alpha: Arad_12209; benzoate/toluate 1,2-dioxygenase subunit beta: Arad_12208; benzoate/toluate 1,2-dioxygenase reductase component: Arad_12207.
- 3-Fluorocyclohexadiene-cis,cis-1,2-diol-1-carboxylate <=> 3-Fluorocatechol. 3-Fluorocyclohexadiene-cis,cis-1,2-diol-1-carboxylate + NAD+ <=> 3-Fluorocatechol + NADH + CO2 + H+ (R08111, EC 1.3.1.25). Catalysed by dihydroxycyclohexadiene carboxylate dehydrogenase: Arad_12206.
- 3-Fluorobenzoate <=> 5-Fluorocyclohexadiene-cis,cis-1,2-diol-1-carboxylate. 3-Fluorobenzoate + NADH + H+ + Oxygen <=> 5-Fluorocyclohexadiene-cis,cis-1,2-diol-1-carboxylate + NAD+ (R08109, EC 1.14.12.10). Catalysed by benzoate/toluate 1,2-dioxygenase subunit alpha: Arad_12209; benzoate/toluate 1,2-dioxygenase subunit beta: Arad_12208; benzoate/toluate 1,2-dioxygenase reductase component: Arad_12207.
- 5-Fluorocyclohexadiene-cis,cis-1,2-diol-1-carboxylate <=> 4-Fluorocatechol. 5-Fluorocyclohexadiene-cis,cis-1,2-diol-1-carboxylate + NAD+ <=> 4-Fluorocatechol + NADH + CO2 + H+ (R08112, EC 1.3.1.25). Catalysed by dihydroxycyclohexadiene carboxylate dehydrogenase: Arad_12206.
- 4-Fluorobenzoate <=> 4-Fluorocyclohexadiene-cis,cis-1,2-diol-1-carboxylate. 4-Fluorobenzoate + NADH + H+ + Oxygen <=> 4-Fluorocyclohexadiene-cis,cis-1,2-diol-1-carboxylate + NAD+ (R08110, EC 1.14.12.10). Catalysed by benzoate/toluate 1,2-dioxygenase subunit alpha: Arad_12209; benzoate/toluate 1,2-dioxygenase subunit beta: Arad_12208; benzoate/toluate 1,2-dioxygenase reductase component: Arad_12207.
- 4-Fluorocyclohexadiene-cis,cis-1,2-diol-1-carboxylate <=> 4-Fluorocatechol. 4-Fluorocyclohexadiene-cis,cis-1,2-diol-1-carboxylate + NAD+ <=> 4-Fluorocatechol + NADH + CO2 + H+ (R08113, EC 1.3.1.25). Catalysed by dihydroxycyclohexadiene carboxylate dehydrogenase: Arad_12206.
- L-Fucose <=> L-Fucono-1,5-lactone. L-Fucose + NAD+ <=> L-Fucono-1,5-lactone + NADH + H+ (R08926, EC 1.1.1.122). Catalysed by D-threo-aldose 1-dehydrogenase: Arad_9552, Arad_9839.
- L-Fuconate <=> 2-Dehydro-3-deoxy-L-fuconate. L-Fuconate <=> 2-Dehydro-3-deoxy-L-fuconate + H2O (R03688, EC 4.2.1.68). Catalysed by L-fuconate dehydratase: Arad_3595.
- 2-Dehydro-3-deoxy-L-fuconate <=> 2,4-Diketo-3-deoxy-L-fuconate. 2-Dehydro-3-deoxy-L-fuconate + NAD+ <=> 2,4-Diketo-3-deoxy-L-fuconate + NADH + H+ (R10690, EC 1.1.1.434). Catalysed by 2-dehydro-3-deoxy-L-fuconate 4-dehydrogenase: Arad_3980.
- Tetrachlorocatechol <=> Tetrachloro-cis,cis-muconate. Tetrachlorocatechol + Oxygen <=> Tetrachloro-cis,cis-muconate (R09134, EC 1.13.11.1). Catalysed by catechol 1,2-dioxygenase: catA.
- 2,3,5-Trichlorodienelactone <=> 2,3,5-Trichloromaleylacetate. 2,3,5-Trichlorodienelactone + H2O <=> 2,3,5-Trichloromaleylacetate (R09136, EC 3.1.1.45). Catalysed by carboxymethylenebutenolidase: Arad_2932, Arad_4085.
- 2,3,5-Trichloromaleylacetate <=> 2,4-Dichloro-3-oxoadipate. 2,3,5-Trichloromaleylacetate + 2 NADH + 2 H+ <=> 2,4-Dichloro-3-oxoadipate + 2 NAD+ + Hydrochloric acid (R09137, EC 1.3.1.32). Catalysed by maleylacetate reductase: Arad_7158.
- 2,3,5-Trichloromaleylacetate <=> 2,4-Dichloro-3-oxoadipate. 2,3,5-Trichloromaleylacetate + 2 NADPH + 2 H+ <=> 2,4-Dichloro-3-oxoadipate + 2 NADP+ + Hydrochloric acid (R09138, EC 1.3.1.32). Catalysed by maleylacetate reductase: Arad_7158.
- 3-Chloro-2-methyldienelactone <=> 3-Chloro-2-methylmaleylacetate. 3-Chloro-2-methyldienelactone + H2O <=> 3-Chloro-2-methylmaleylacetate (R09220, EC 3.1.1.45). Catalysed by carboxymethylenebutenolidase: Arad_2932, Arad_4085.
- 2-Chloro-5-methyl-cis-dienelactone <=> 2-Chloro-5-methylmaleylacetate. 2-Chloro-5-methyl-cis-dienelactone + H2O <=> 2-Chloro-5-methylmaleylacetate (R09222, EC 3.1.1.45). Catalysed by carboxymethylenebutenolidase: Arad_2932, Arad_4085.
- 2-Chloro-5-methylmaleylacetate <=> 5-Methylmaleylacetate. 2-Chloro-5-methylmaleylacetate + NADH + H+ <=> 5-Methylmaleylacetate + NAD+ + Hydrochloric acid (R09223, EC 1.3.1.32). Catalysed by maleylacetate reductase: Arad_7158.
- 5-Methylmaleylacetate <=> 2-Methyl-3-oxoadipate. 5-Methylmaleylacetate + NADH + H+ <=> 2-Methyl-3-oxoadipate + NAD+ (R09224, EC 1.3.1.32). Catalysed by maleylacetate reductase: Arad_7158.
- 1D-chiro-Inositol <=> 1-Keto-D-chiro-inositol. 1D-chiro-Inositol + NAD+ <=> 1-Keto-D-chiro-inositol + NADH + H+ (R09951, EC 1.1.1.369). Catalysed by myo-inositol 2-dehydrogenase / D-chiro-inositol 1-dehydrogenase: idhA, Arad_0116.
- 1-Keto-D-chiro-inositol <=> 2,4,6/3,5-Pentahydroxycyclohexanone (R09952, EC 5.3.99.11). Catalysed by 2-keto-myo-inositol isomerase: Arad_9586.
- Methanesulfonic acid <=> Sulfite. Methanesulfonic acid + Reduced FMN + Oxygen <=> FMN + Sulfite + H2O + Formaldehyde (R10206, EC 1.14.14.34, 1.14.14.5). Catalysed by FMN reductase: Arad_7170, Arad_8864; alkanesulfonate monooxygenase: Arad_12438, ssuD (Arad_2722), ssuD (Arad_7644), ssuD (Arad_8115), Arad_8153.
- Furfural <=> 2-Furoate. Furfural + H2O + Oxygen <=> 2-Furoate + Hydrogen peroxide (R10212). Catalysed by 5-(hydroxymethyl)furfural/furfural oxidase: Arad_7048.
- 5-Hydroxymethyl-2-furaldehyde <=> 2,5-Furandicarboxylate. 5-Hydroxymethyl-2-furaldehyde + 3 Oxygen + 2 H2O <=> 2,5-Furandicarboxylate + 3 Hydrogen peroxide (R10858, EC 1.1.3.47). Catalysed by 5-(hydroxymethyl)furfural/furfural oxidase: Arad_7048.
- 2,6-Dihydroxybenzoate <=> Resorcinol. 2,6-Dihydroxybenzoate <=> Resorcinol + CO2 (R11353, EC 4.1.1.103). Catalysed by gamma-resorcylate decarboxylase: Arad_7160.
- Resorcinol <=> Benzene-1,2,4-triol. Resorcinol + FADH2 + Oxygen <=> Benzene-1,2,4-triol + FAD + H2O (R11348, EC 1.14.14.27). Catalysed by resorcinol 4-hydroxylase (FADH2): Arad_7161; resorcinol 4-hydroxylase (FADH2) reductase component: Arad_7162.
- Guanidine <=> Carboxyguanidine. ATP + Guanidine + HCO3- <=> ADP + Orthophosphate + Carboxyguanidine (R13626, EC 6.3.4.26). Catalysed by urea/guanidine carboxylase: uca (Arad_10038).

Other genes on the map
- fucUch1 (Arad_0732): fucose dissimilation pathway protein [K02431; EC 5.1.3.29]
- fucUc (Arad_4021): fucose dissimilation pathway protein [K02431; EC 5.1.3.29]
- fdx (Arad_2639): ferredoxin [K04755]
- ssuD (Arad_9713): alkanesulfonate monooxygenase protein [K17228; EC 1.14.14.35]

Modules complete in this genome
- Pentose phosphate pathway (Pentose phosphate cycle) (M00004)
- Pentose phosphate pathway, oxidative phase, glucose-6P => ribulose-5P (M00006)
- Pentose phosphate pathway, non-oxidative phase, fructose-6P => ribose-5P (M00007)
- Entner-Doudoroff pathway, glucose-6P => glyceraldehyde-3P + pyruvate (M00008)
- Assimilatory nitrate reduction, nitrate => ammonia (M00531)
- Benzoate degradation, benzoate => catechol / methylbenzoate => methylcatechol (M00551)
- Catechol ortho-cleavage, catechol => 3-oxoadipate (M00568)
- Catechol meta-cleavage, catechol => acetyl-CoA / 4-methylcatechol => propanoyl-CoA (M00569)
- CAM (Crassulacean acid metabolism), light (M00169)

Related pathways
- Glycolysis / Gluconeogenesis; Citrate cycle (TCA cycle); Pentose phosphate pathway; Fructose and mannose metabolism; Ascorbate and aldarate metabolism; Purine metabolism; Glycine, serine and threonine metabolism; Lysine biosynthesis; Lysine degradation; Tyrosine metabolism; Phenylalanine metabolism; Chlorocyclohexane and chlorobenzene degradation; Benzoate degradation; Fluorobenzoate degradation; Furfural degradation; Phosphonate and phosphinate metabolism; Inositol phosphate metabolism; Pyruvate metabolism; Dioxin degradation; Xylene degradation; Toluene degradation; Chloroalkane and chloroalkene degradation; Naphthalene degradation; Aminobenzoate degradation; Glyoxylate and dicarboxylate metabolism; Nitrotoluene degradation; Styrene degradation; Methane metabolism; Carbon fixation by Calvin cycle; Other carbon fixation pathways; Vitamin B6 metabolism; Nicotinate and nicotinamide metabolism; Atrazine degradation; Limonene degradation; Pinene, camphor and geraniol degradation; Nitrogen metabolism; Sulfur metabolism; Caprolactam degradation
